Carbohydrates and related molecules in Rhizobium leguminosarum bv trifolii WSM2304
Subsystem of EMBL GEMs Rhizobium leguminosarum bv trifolii WSM2304, a genome-scale metabolic model of Rhizobium leguminosarum bv trifolii WSM2304. It holds 11 reactions and 7 genes.
The model file names no subsystems; reactions are grouped by the subsystem or pathway that their identifiers have in BiGG, VMH, KEGG or MetaCyc, so a group may be only a fragment of its pathway.

1. Aldehyde dehydrogenase  propanal  NAD
   H2O + NAD+ + Propanal -> 2 H+ + NADH + Propionate (n-C3:0)  (cytosol)
   Genes: WP_088930293.1

2. Aldehyde dehydrogenase  aminoacetaldehyde  NAD
   H2O + NAD+ + Aminoacetaldehyde -> Glycine + H+ + NADH  (cytosol)
   Genes: WP_088930293.1

3. Aldehyde dehydrogenase  hexanal  NAD, EC 1.2.1.3, 1.2.1.36, 1.2.1.48
   H2O + NAD+ + Hexanal -> 2 H+ + Hexanoate (n-C6:0) + NADH  (cytosol)
   Genes: WP_088930293.1

4. FORAMD, EC 3.5.1.49
   H2O + Formamide -> Formate + Ammonium  (cytosol)
   Genes: WP_012555165.1

5. Galactarate dehydratase, EC 4.2.1.42
   D Galactarate -> H2O + 5 Dehydro 4 deoxy D glucarate  (cytosol)
   Genes: WP_012556488.1

6. 5 dehydro 4 deoxyglucarate aldolase, EC 4.1.2.20
   5 Dehydro 4 deoxy D glucarate -> Pyruvate + 2 Hydroxy 3 oxopropanoate  (cytosol)

7. 2 hydroxy 3 oxopropionate reductase  NAD, EC 1.1.1, 1.1.1.60
   (R)-Glycerate + NAD+ <-> H+ + NADH + 2 Hydroxy 3 oxopropanoate  (cytosol)
   Genes: WP_012557920.1

8. Alpha N arabinofuranosidase
   3 H2O + Alpha L Arabinan -> 3 L-Arabinose  (extracellular space)
   Genes: WP_012555256.1

9. Methyl cis aconitase
   2-Methylcitrate <-> Methylisocitrate  (cytosol)

10. Maltodextrin glucosidase  dextrin
   2 H2O + Dextrin -> 2 D-Glucose  (cytosol)
   Genes: WP_012558547.1

11. Tartrate decarboxylase, EC 4.1.1.73
   H+ + L-tartrate -> CO2 + (R)-Glycerate  (cytosol)
   Genes: WP_012556142.1

Genes: WP_088930293.1, WP_012555165.1, WP_012556488.1, WP_012557920.1, WP_012555256.1, WP_012558547.1, WP_012556142.1